One subsystem of Generated from BioCyc Pathway/Genome Database (SystemsBioinformatics/pub-data), a genome-scale metabolic model of an organism or community that the file does not name: 9 reactions and 11 genes.
The model file names no subsystems; reactions are grouped by the subsystem or pathway that their identifiers have in BiGG, VMH, KEGG or MetaCyc, so a group may be only a fragment of its pathway.

1. Phosphoribosyl-ATP pyrophosphohydrolase, EC 3.6.1.31
   1-(5-phospho-beta-D-ribosyl)-ATP + H2O <=> 1-(5-phospho-beta-D-ribosyl)-AMP + diphosphate + 2 H+  (CCO-CYTOSOL)
   Genes: BP3775
   Note: BIOCYC: HISTPRATPHYD-RXN

2. 1-(5-phospho-D-ribosyl)-AMP 1,6-hydrolase, EC 3.5.4.19
   1-(5-phospho-beta-D-ribosyl)-AMP + H2O <=> 1-(5-phospho-beta-D-ribosyl)-5-[(5-phosphoribosylamino)methylideneamino]imidazole-4-carboxamide  (CCO-CYTOSOL)
   Genes: BP3774
   Note: BIOCYC: HISTCYCLOHYD-RXN

3. N-(5'-Phospho-D-ribosylformimino)-5-amino-1-, EC 5.3.1.16
   1-(5-phospho-beta-D-ribosyl)-5-[(5-phosphoribosylamino)methylideneamino]imidazole-4-carboxamide <=> phosphoribulosylformimino-AICAR-phosphate  (CCO-CYTOSOL)
   Genes: BP3772
   Note: BIOCYC: PRIBFAICARPISOM-RXN

4. Imidazole-glycerol-3-phosphate synthase, EC 4.3.2.-
   phosphoribulosylformimino-AICAR-phosphate + L-glutamine => D-erythro-imidazole-glycerol-phosphate + 5-amino-1-(5-phospho-D-ribosyl)imidazole-4-carboxamide + L-glutamate + H+  (CCO-CYTOSOL)
   Genes: (BP3773) or (BP3771)
   Note: BIOCYC: GLUTAMIDOTRANS-RXN

5. D-erythro-1-(Imidazol-4-yl)glycerol 3-phosphate hydro-lyase, EC 4.2.1.19
   D-erythro-imidazole-glycerol-phosphate <=> imidazole acetol-phosphate + H2O  (CCO-CYTOSOL)
   Genes: BP3770
   Note: BIOCYC: IMIDPHOSDEHYD-RXN

6. 5-Amino-2-oxopentanoate:2-oxoglutarate aminotransferase, EC 2.6.1.9
   L-histidinol phosphate + 2-oxoglutarate <=> imidazole acetol-phosphate + L-glutamate  (CCO-CYTOSOL)
   Genes: (BP2194) or (BP3769)
   Note: BIOCYC: HISTAMINOTRANS-RXN

7. L-Histidinol:NAD+ oxidoreductase
   histidinol + NAD+ <=> histidinal + NADH + H+  (CCO-CYTOSOL)
   Genes: BP3768
   Note: BIOCYC: HISTOLDEHYD-RXN

8. L-Histidinal:NAD+ oxidoreductase
   histidinal + NAD+ + H2O => L-histidine + NADH + 2 H+  (CCO-CYTOSOL)
   Genes: BP3768
   Note: BIOCYC: HISTALDEHYD-RXN

9. 1-(5-Phospho-D-ribosyl)-ATP:pyrophosphate phosphoribosyl-transferase, EC 2.4.2.17
   1-(5-phospho-beta-D-ribosyl)-ATP + diphosphate <=> 5-phospho-alpha-D-ribose 1-diphosphate + ATP + H+  (CCO-CYTOSOL)
   Genes: (BP2189) or (BP3767)
   Note: BIOCYC: ATPPHOSPHORIBOSYLTRANS-RXN

Genes: BP3773, BP3771, BP3775, BP3774, BP3772, BP3770, BP2194, BP3769, BP3768, BP2189, BP3767

Subsystem: L-histidine biosynthesis